484882.0 (lanl/friendlyNets): Synthesis and degradation of ketone bodies
Organism: Falsiroseomonas stagni
3 reactions and 6 genes.
The model file names no subsystems; reactions are grouped by the subsystem or pathway that their identifiers have in BiGG, VMH, KEGG or MetaCyc, so a group may be only a fragment of its pathway.

1. (R)-3-Hydroxybutanoate:NAD+ oxidoreductase, EC 1.1.1.30
   (R)-3-Hydroxybutanoate + NAD ⇌ NADH + H+ + Acetoacetate  (cytosol)
   Genes: SFL04728.1

2. succinyl-CoA:acetoacetate CoA-transferase, EC 2.8.3.5
   Succinyl-CoA + Acetoacetate ⇌ Succinate + Acetoacetyl-CoA  (cytosol)
   Genes: SFK51824.1 or SFK51809.1

3. (S)-3-hydroxy-3-methylglutaryl-CoA acetoacetate-lyase (acetyl-CoA-forming), EC 4.1.3.4
   HMG-CoA ⇌ Acetyl-CoA + Acetoacetate  (cytosol)
   Genes: SFK39505.1 or SFK74559.1 or SFK25574.1